AGORA2 Enterococcus faecalis B1249: Drug metabolism
Organism: Enterococcus faecalis B1249
6 reactions and 7 genes.

reaction | equation | compartment | EC | gene rule | PMID
Alkaline Phosphatase (Fostamatinib) | O2 + R788 (Fostamatinib) → CO2 + H+ + phosphate + R406 | cytosol | - | 1157380.3.20.peg | -
Chloramphenicol Microbiota nitroreduction | Chloramphenicol + H+ + NADPH ⇌ H2O + NADP+ + Nitrosochloramphenicol | cytosol | - | 1157380.3.696.peg | -
Clonazepam Microbiota nitroreduction | Clonazepam + 3 H+ + 3 NADPH ⇌ 7-Aminoclonazepam + 2 H2O + 3 NADP+ | cytosol | - | 1157380.3.696.peg | -
Cytidine Deaminase (Gemcitabine) | Gemcitabine + H2O + H+ → 2,2-Difluorodeoxyuridine + Ammonium | cytosol | - | 1157380.3.481.peg | -
Cytosine Deaminase (5-Fluorocytosine) | 5-Fluorocytosine + H2O + H+ → 5-Fluorouracil + Ammonium | cytosol | - | 1157380.3.1334.peg or 1157380.3.1335.peg or 1157380.3.672.peg or 1157380.3.684.peg | -
Nitrazepam Microbiota nitroreduction | 3 H+ + 3 NADPH + Nitrazepam, Benzalin, Neozepam ⇌ 7-Amino Nitrozepam + 2 H2O + 3 NADP+ | cytosol | - | 1157380.3.696.peg | -